Tyrosine metabolism in Enterococcus faecalis SF339
Subsystem of AGORA2 Enterococcus faecalis SF339, a genome-scale metabolic model of Enterococcus faecalis SF339, version 2.01. It holds 5 reactions and 6 genes.

1. 3-Hydroxy-L-Tyrosine Carboxy-Lyase, EC 4.1.1.28
   L-dopa + H+ → CO2 + Dopamine  (cytosol)
   Genes: 1169305.3.617.peg

2. prephenate dehydrogenase, EC 1.3.1.12
   NAD+ + Prephenate → 3-(4-hydroxyphenyl)pyruvate + CO2 + NADH  (cytosol)
   Genes: 1169305.3.1470_15.peg

3. Tyrosine Transaminase, EC 2.6.1.1, 2.6.1.5, 2.6.1.57, 2.6.1.9
   2-Oxoglutarate + L-tyrosine ⇌ 3-(4-hydroxyphenyl)pyruvate + L-glutamate  (cytosol)
   Genes: 1169305.3.138_21.peg or 1169305.3.2130_21.peg or 1169305.3.865_21.peg

4. PrephenateNADP+ oxidoreductase(decarboxylating), EC 1.3.1.13
   NADP+ + Prephenate → 3-(4-hydroxyphenyl)pyruvate + CO2 + NADPH  (cytosol)
   Genes: WOG_RS11285

5. L-Tyrosine Carboxy-Lyase, EC 4.1.1.25, 4.1.1.28
   H+ + L-tyrosine → CO2 + Tyramine  (cytosol)
   Genes: 1169305.3.617.peg